Transport [c, g] in Saccharomyces cerevisiae S288C
Subsystem of Model Exported from COBRA Toolbox (hongzhonglu/yeast_GEM_multi_omics_analysis), a genome-scale metabolic model of Saccharomyces cerevisiae S288C. It holds 12 reactions and 1 gene.

1. GDP transport (r_1801)
   GDP (s_0740) <=> GDP (s_0739)  (cytoplasm)

2. H+ diffusion (r_1826)
   H+ (s_0794) <=> H+ (s_0797)  (cytoplasm)

3. water diffusion (r_2095)
   H2O (s_0803) <=> H2O (s_0806)  (cytoplasm)

4. ceramide transport (r_4051)
   ceramide backbone (s_3721) => ceramide backbone (s_3722)  (cytoplasm)
   Note: pseudo-reaction part of the SLIMEr formalism (PR #112); units in mg/gDWh

5. inositol phosphomannosylinositol phosphoceramide transport (r_4052)
   inositol phosphomannosylinositol phosphoceramide backbone (s_0859) => inositol phosphomannosylinositol phosphoceramide backbone (s_3723)  (cytoplasm)
   Note: pseudo-reaction part of the SLIMEr formalism (PR #112); units in mg/gDWh

6. inositol-P-ceramide transport (r_4053)
   inositol-P-ceramide backbone (s_0892) => inositol-P-ceramide backbone (s_3724)  (cytoplasm)
   Note: pseudo-reaction part of the SLIMEr formalism (PR #112); units in mg/gDWh

7. mannosylinositol phosphorylceramide transport (r_4054)
   mannosylinositol phosphorylceramide backbone (s_1114) => mannosylinositol phosphorylceramide backbone (s_3725)  (cytoplasm)
   Note: pseudo-reaction part of the SLIMEr formalism (PR #112); units in mg/gDWh

8. Calcium-transporting ATPase 2 (EC 3.6.3.8) (Golgi Ca(2+)-ATPase) (r_4238)
   H2O + Ca(2+) + ATP => H+ + phosphate + Ca(2+) + ADP  (cytoplasm)
   Genes: PMR1 [YGL167C]
   Note: added after new annotation (PR #142)

9. phosphate transport (r_4607)
   phosphate (s_1322) <=> phosphate (s_1325)  (cytoplasm)

10. UDP transport (r_4609)
   UDP (s_1538) <=> UDP (s_1539)  (cytoplasm)
   Note: added after Gapfilling (PR #185); unknown transporter

11. UMP transport (r_4611)
   UMP (s_1545) <=> UMP (s_1546)  (cytoplasm)

12. UDP-N-acetyl-alpha-D-glucosamine transport (r_4628)
   UDP-N-acetyl-alpha-D-glucosamine (s_1544) <=> UDP-N-acetyl-alpha-D-glucosamine (s_4025)  (cytoplasm)